KBase model GCF_000525655.1: Lipopolysaccharide Biosynthesis / Recycling
Organism: Corynebacterium falsenii DSM 44353
10 reactions.
The model file names no subsystems; reactions are grouped by the subsystem or pathway that their identifiers have in BiGG, VMH, KEGG or MetaCyc, so a group may be only a fragment of its pathway.

1. LPS heptose kinase I (LPS core synthesis)
   ATP + heptosyl-heptosyl-kdo2-lipidA -> ADP + 4 H+ + phospho-heptosyl-heptosyl-kdo2-lipidA  (cytosol)

2. heptosyltransferase III (LPS core synthesis)
   ADP-L-glycero-D-manno-heptose + phospho-heptosyl-heptosyl-kdo2-lipidA -> ADP + heptosyl-phospho-heptosyl-heptosyl-kdo2-lipidA  (cytosol)

3. LPS heptose kinase II (LPS core synthesis)
   ATP + heptosyl-phospho-heptosyl-heptosyl-kdo2-lipidA -> ADP + H+ + phospho-heptosyl-phospho-heptosyl-heptosyl-kdo2-lipidA  (cytosol)

4. 3-deoxy-D-manno-octulosonic acid transferase III (LPS core biosynthesis)
   CMP-KDO + phospho-heptosyl-phospho-heptosyl-heptosyl-kdo2-lipidA -> CMP + H+ + kdo-phospho-heptosyl-phospho-heptosyl-heptosyl-kdo2-lipidA  (cytosol)

5. rhamnosyltransferase I (LPS core biosynthesis)
   4 H+ + dTDP-rhamnose + kdo-phospho-heptosyl-phospho-heptosyl-heptosyl-kdo2-lipidA -> dTDP + inner core oligosaccharide lipid A  (cytosol)

6. glucosyltransferase I (LPS core synthesis)
   UDP-glucose + inner core oligosaccharide lipid A -> UDP + 4 H+ + glucosyl-inner core oligosaccharide lipid A  (cytosol)

7. galactosyltransferase I (LPS core synthesis)
   UDP-glucose + glucosyl-inner core oligosaccharide lipid A -> UDP + galactosyl-glucosyl-inner core oligosaccharide lipid A  (cytosol)

8. glucosyltransferase II (LPS core synthesis)
   UDP-glucose + galactosyl-glucosyl-inner core oligosaccharide lipid A -> UDP + glucosyl-galactosyl-glucosyl-inner core oligosaccharide lipid A  (cytosol)

9. glucosyltransferase III (LPS core synthesis)
   UDP-glucose + glucosyl-galactosyl-glucosyl-inner core oligosaccharide lipid A -> UDP + glucosyl-glucosyl-galactosyl-glucosyl-inner core oligosaccharide lipid A  (cytosol)

10. heptosyltransferase IV (LPS core synthesis)
   ADP-L-glycero-D-manno-heptose + glucosyl-glucosyl-galactosyl-glucosyl-inner core oligosaccharide lipid A -> ADP + core oligosaccharide lipid A  (cytosol)